ROS detoxification in Homo sapiens
Subsystem of Recon3D_Harvey_Used_in_Script_120502 (opencobra/COBRA.papers), a genome-scale metabolic model of Homo sapiens. It holds 6 reactions and 4 genes.

1. Catalase (CATm), EC 1.11.1.21, 1.11.1.6
   2 Hydrogen peroxide => 2 H2O + O2  (mitochondrion)
   Genes: CAT

2. Superoxide Dismutase, Extracellular (SPODMe), EC 1.15.1.1
   2 H+ + 2 Superoxide anion => Hydrogen peroxide + O2  (extracellular space)
   Genes: SOD3

3. Superoxide Dismutase (SPODMm), EC 1.15.1.1
   2 H+ + 2 Superoxide anion => O2 + Hydrogen peroxide  (mitochondrion)
   Genes: SOD2

4. Superoxide Dismutase, Nuclear (SPODMn), EC 1.15.1.1
   2 H+ + 2 Superoxide anion => Hydrogen peroxide + O2  (nucleus)
   Genes: SOD1

5. Superoxide Dismutase, Peroxisome (SPODMx), EC 1.15.1.1
   2 H+ + 2 Superoxide anion => O2 + Hydrogen peroxide  (peroxisome)
   Genes: SOD1

6. Superoxide Dismutase (SPODM), EC 1.15.1.1
   2 H+ + 2 Superoxide anion => O2 + Hydrogen peroxide  (cytosol)
   Genes: SOD1

Genes: CAT, SOD3, SOD2, SOD1